Pathway: Fatty acid metabolism - Podarcis muralis (common wall lizard) (part 2 of 2)
KEGG pathway pmua01212
Organism: Podarcis muralis (common wall lizard) (Eukaryotes > Animals > Reptiles > Squamata)
Derived from the reference map by orthology, which does not show that the pathway is active here.

beta-Oxidation (module M00087, complete in this genome):
25. Butanoyl-CoA <=> Crotonoyl-CoA. Butanoyl-CoA + FAD <=> FADH2 + Crotonoyl-CoA (R01175, EC 1.3.3.6, 1.3.8.1, 1.3.8.7). Catalysed by acyl-CoA oxidase: ACOX1, ACOX3; butyryl-CoA dehydrogenase: ACADS; acyl-CoA dehydrogenase: ACADM; short-chain 2-methylacyl-CoA dehydrogenase: ACADSB.
26. Crotonoyl-CoA <=> (S)-3-Hydroxybutanoyl-CoA. (S)-3-Hydroxybutanoyl-CoA <=> Crotonoyl-CoA + H2O (R03026, EC 4.2.1.17). Catalysed by enoyl-CoA hydratase: ECHS1; enoyl-CoA hydratase / 3-hydroxyacyl-CoA dehydrogenase / 3,2-trans-enoyl-CoA isomerase: EHHADH; enoyl-CoA hydratase / long-chain 3-hydroxyacyl-CoA dehydrogenase: HADHA.
27. (S)-3-Hydroxybutanoyl-CoA <=> Acetoacetyl-CoA. (S)-3-Hydroxybutanoyl-CoA + NAD+ <=> Acetoacetyl-CoA + NADH + H+ (R01975, EC 1.1.1.35). Catalysed by 3-hydroxyacyl-CoA dehydrogenase: HADH; enoyl-CoA hydratase / 3-hydroxyacyl-CoA dehydrogenase / 3,2-trans-enoyl-CoA isomerase: EHHADH.
28. Acetoacetyl-CoA <=> Acetyl-CoA. 2 Acetyl-CoA <=> CoA + Acetoacetyl-CoA (R00238, EC 2.3.1.16, 2.3.1.9). Catalysed by acetyl-CoA C-acetyltransferase: ACAT2, ACAT1; acetyl-CoA acyltransferase 2: ACAA2; acetyl-CoA acyltransferase: HADHB; acetyl-CoA acyltransferase 1: ACAA1.

Fatty acid elongation in mitochondria (module M00085, complete in this genome):
1. Acyl-CoA + Acetyl-CoA => 3-Oxoacyl-CoA. Acyl-CoA + Acetyl-CoA <=> CoA + 3-Oxoacyl-CoA (R00391, EC 2.3.1.16). Catalysed by acetyl-CoA acyltransferase 2: ACAA2; acetyl-CoA acyltransferase: HADHB.
2. 3-Oxoacyl-CoA => (3S)-3-Hydroxyacyl-CoA. (3S)-3-Hydroxyacyl-CoA + NAD+ <=> 3-Oxoacyl-CoA + NADH + H+ (R01778, EC 1.1.1.211, 1.1.1.35). Catalysed by 3-hydroxyacyl-CoA dehydrogenase: HADH; enoyl-CoA hydratase / long-chain 3-hydroxyacyl-CoA dehydrogenase: HADHA.
3. (3S)-3-Hydroxyacyl-CoA => trans-2,3-Dehydroacyl-CoA. (3S)-3-Hydroxyacyl-CoA <=> trans-2,3-Dehydroacyl-CoA + H2O (R02685, EC 4.2.1.17). Catalysed by enoyl-CoA hydratase: ECHS1; enoyl-CoA hydratase / long-chain 3-hydroxyacyl-CoA dehydrogenase: HADHA.
4. trans-2,3-Dehydroacyl-CoA => Acyl-CoA. Acyl-CoA + NADP+ <=> trans-2,3-Dehydroacyl-CoA + NADPH + H+ (R07162, EC 1.3.1.38). Catalysed by mitochondrial enoyl-[acyl-carrier protein] reductase / trans-2-enoyl-CoA reductase: MECR.
5. From the substrate of step 1: Butanoyl-CoA + Acetyl-CoA <=> 3-Oxohexanoyl-CoA. Reaction R01177 (ACAT2, ACAT1, ACAA2, HADHB, ACAA1), as in step 24 of module M00087.
6. 3-Oxohexanoyl-CoA <=> (S)-Hydroxyhexanoyl-CoA. Reaction R04748 (HADH, EHHADH, HADHA), as in step 23 of module M00087.
7. (S)-Hydroxyhexanoyl-CoA <=> trans-Hex-2-enoyl-CoA. Reaction R04749 (ECHS1, EHHADH, HADHA), as in step 22 of module M00087.
8. trans-Hex-2-enoyl-CoA => Hexanoyl-CoA. trans-Hex-2-enoyl-CoA + NADPH + H+ <=> Hexanoyl-CoA + NADP+ (R06985, EC 1.3.1.38). Catalysed by mitochondrial enoyl-[acyl-carrier protein] reductase / trans-2-enoyl-CoA reductase: MECR.
9. Hexanoyl-CoA + Acetyl-CoA <=> 3-Oxooctanoyl-CoA. Reaction R04747 (ACAA2, HADHB, ACAA1), as in step 20 of module M00087.
10. 3-Oxooctanoyl-CoA <=> (S)-3-Hydroxyoctanoyl-CoA. Reaction R04745 (HADH, EHHADH, HADHA), as in step 19 of module M00087.
11. (S)-3-Hydroxyoctanoyl-CoA <=> trans-Oct-2-enoyl-CoA. Reaction R04746 (ECHS1, EHHADH, HADHA), as in step 18 of module M00087.
12. trans-Oct-2-enoyl-CoA => Octanoyl-CoA. Octanoyl-CoA + NADP+ <=> trans-Oct-2-enoyl-CoA + NADPH + H+ (R03776, EC 1.3.1.38). Catalysed by mitochondrial enoyl-[acyl-carrier protein] reductase / trans-2-enoyl-CoA reductase: MECR.
13. Octanoyl-CoA + Acetyl-CoA <=> 3-Oxodecanoyl-CoA. Reaction R03778 (ACAA2, HADHB, ACAA1), as in step 16 of module M00087.
14. 3-Oxodecanoyl-CoA <=> (S)-Hydroxydecanoyl-CoA. Reaction R04743 (HADH, EHHADH, HADHA), as in step 15 of module M00087.
15. (S)-Hydroxydecanoyl-CoA <=> trans-Dec-2-enoyl-CoA. Reaction R04744 (ECHS1, EHHADH, HADHA), as in step 14 of module M00087.
16. trans-Dec-2-enoyl-CoA => Decanoyl-CoA. Decanoyl-CoA + NADP+ <=> trans-Dec-2-enoyl-CoA + NADPH + H+ (R04753, EC 1.3.1.38). Catalysed by mitochondrial enoyl-[acyl-carrier protein] reductase / trans-2-enoyl-CoA reductase: MECR.
17. Decanoyl-CoA + Acetyl-CoA <=> 3-Oxododecanoyl-CoA. Reaction R04742 (ACAA2, HADHB, ACAA1), as in step 12 of module M00087.
18. 3-Oxododecanoyl-CoA <=> (S)-3-Hydroxydodecanoyl-CoA. Reaction R04741 (HADH, EHHADH, HADHA), as in step 11 of module M00087.
19. (S)-3-Hydroxydodecanoyl-CoA <=> 2-trans-Dodecenoyl-CoA. Reaction R04170 (ECHS1, EHHADH, HADHA), as in step 10 of module M00087.
20. 2-trans-Dodecenoyl-CoA => Lauroyl-CoA. Lauroyl-CoA + NADP+ <=> 2-trans-Dodecenoyl-CoA + NADPH + H+ (R03856, EC 1.3.1.38). Catalysed by mitochondrial enoyl-[acyl-carrier protein] reductase / trans-2-enoyl-CoA reductase: MECR.
21. Lauroyl-CoA + Acetyl-CoA <=> 3-Oxotetradecanoyl-CoA. Reaction R03858 (ACAA2, HADHB, ACAA1), as in step 8 of module M00087.
22. 3-Oxotetradecanoyl-CoA <=> (S)-3-Hydroxytetradecanoyl-CoA. Reaction R04739 (HADH, EHHADH, HADHA), as in step 7 of module M00087.
23. (S)-3-Hydroxytetradecanoyl-CoA <=> trans-Tetradec-2-enoyl-CoA. Reaction R04740 (ECHS1, EHHADH, HADHA), as in step 6 of module M00087.
24. trans-Tetradec-2-enoyl-CoA => Tetradecanoyl-CoA. Tetradecanoyl-CoA + NADP+ <=> trans-Tetradec-2-enoyl-CoA + NADPH + H+ (R03989, EC 1.3.1.38). Catalysed by mitochondrial enoyl-[acyl-carrier protein] reductase / trans-2-enoyl-CoA reductase: MECR.
25. Tetradecanoyl-CoA + Acetyl-CoA <=> 3-Oxopalmitoyl-CoA. Reaction R03991 (ACAA2, HADHB, ACAA1), as in step 4 of module M00087.
26. 3-Oxopalmitoyl-CoA <=> (S)-3-Hydroxyhexadecanoyl-CoA. Reaction R04737 (HADH, EHHADH, HADHA), as in step 3 of module M00087.
27. (S)-3-Hydroxyhexadecanoyl-CoA <=> trans-Hexadec-2-enoyl-CoA. Reaction R04738 (ECHS1, EHHADH, HADHA), as in step 2 of module M00087.
28. trans-Hexadec-2-enoyl-CoA => Palmitoyl-CoA. Palmitoyl-CoA + NADP+ <=> trans-Hexadec-2-enoyl-CoA + NADPH + H+ (R01278, EC 1.3.1.38). Catalysed by mitochondrial enoyl-[acyl-carrier protein] reductase / trans-2-enoyl-CoA reductase: MECR.

beta-Oxidation, peroxisome, VLCFA (module M00861, complete in this genome):
1. (6Z,9Z,12Z,15Z,18Z,21Z)-Tetracosahexaenoyl-CoA => (2E,6Z,9Z,12Z,15Z,18Z,21Z)-Tetracosaheptaenoyl-CoA. (6Z,9Z,12Z,15Z,18Z,21Z)-Tetracosahexaenoyl-CoA + Oxygen <=> (2E,6Z,9Z,12Z,15Z,18Z,21Z)-Tetracosaheptaenoyl-CoA + Hydrogen peroxide (R07934, EC 1.3.3.6). Catalysed by acyl-CoA oxidase: ACOX1, ACOX3.
2. (2E,6Z,9Z,12Z,15Z,18Z,21Z)-Tetracosaheptaenoyl-CoA => (3R,6Z,9Z,12Z,15Z,18Z,21Z)-3-Hydroxytetracosahexaenoyl-CoA. (3R,6Z,9Z,12Z,15Z,18Z,21Z)-3-Hydroxytetracosahexaenoyl-CoA <=> (2E,6Z,9Z,12Z,15Z,18Z,21Z)-Tetracosaheptaenoyl-CoA + H2O (R07935, EC 4.2.1.119). Catalysed by (3R)-3-hydroxyacyl-CoA dehydrogenase / 3a,7a,12a-trihydroxy-5b-cholest-24-enoyl-CoA hydratase / enoyl-CoA hydratase 2: HSD17B4 (114606393).
3. (3R,6Z,9Z,12Z,15Z,18Z,21Z)-3-Hydroxytetracosahexaenoyl-CoA => (6Z,9Z,12Z,15Z,18Z,21Z)-3-Oxotetracosahexaenoyl-CoA. (3R,6Z,9Z,12Z,15Z,18Z,21Z)-3-Hydroxytetracosahexaenoyl-CoA + NAD+ <=> (6Z,9Z,12Z,15Z,18Z,21Z)-3-Oxotetracosahexaenoyl-CoA + NADH + H+ (R07936, EC 1.1.1.-). Catalysed by (3R)-3-hydroxyacyl-CoA dehydrogenase / 3a,7a,12a-trihydroxy-5b-cholest-24-enoyl-CoA hydratase / enoyl-CoA hydratase 2: HSD17B4.
4. (6Z,9Z,12Z,15Z,18Z,21Z)-3-Oxotetracosahexaenoyl-CoA => (4Z,7Z,10Z,13Z,16Z,19Z)-Docosahexaenoyl-CoA. (4Z,7Z,10Z,13Z,16Z,19Z)-Docosahexaenoyl-CoA + Acetyl-CoA <=> CoA + (6Z,9Z,12Z,15Z,18Z,21Z)-3-Oxotetracosahexaenoyl-CoA (R07937, EC 2.3.1.16, 2.3.1.176). Catalysed by acetyl-CoA acyltransferase 1: ACAA1; sterol carrier protein 2: SCP2 (114598987).
5. New starting compound: (6Z,9Z,12Z,15Z,18Z)-Tetracosapentaenoyl-CoA => (2E,6Z,9Z,12Z,15Z,18Z)-Tetracosahexaenoyl-CoA. (6Z,9Z,12Z,15Z,18Z)-Tetracosapentaenoyl-CoA + Oxygen <=> (2E,6Z,9Z,12Z,15Z,18Z)-Tetracosahexaenoyl-CoA + Hydrogen peroxide (R07950, EC 1.3.3.6). Catalysed by acyl-CoA oxidase: ACOX1, ACOX3.
6. (2E,6Z,9Z,12Z,15Z,18Z)-Tetracosahexaenoyl-CoA => (3R,6Z,9Z,12Z,15Z,18Z)-3-Hydroxytetracosapentaenoyl-CoA. (3R,6Z,9Z,12Z,15Z,18Z)-3-Hydroxytetracosapentaenoyl-CoA <=> (2E,6Z,9Z,12Z,15Z,18Z)-Tetracosahexaenoyl-CoA + H2O (R07951, EC 4.2.1.119). Catalysed by (3R)-3-hydroxyacyl-CoA dehydrogenase / 3a,7a,12a-trihydroxy-5b-cholest-24-enoyl-CoA hydratase / enoyl-CoA hydratase 2: HSD17B4.
7. (3R,6Z,9Z,12Z,15Z,18Z)-3-Hydroxytetracosapentaenoyl-CoA => (6Z,9Z,12Z,15Z,18Z)-3-Oxotetracosapentaenoyl-CoA. (3R,6Z,9Z,12Z,15Z,18Z)-3-Hydroxytetracosapentaenoyl-CoA + NAD+ <=> (6Z,9Z,12Z,15Z,18Z)-3-Oxotetracosapentaenoyl-CoA + NADH + H+ (R07952, EC 1.1.1.-). Catalysed by (3R)-3-hydroxyacyl-CoA dehydrogenase / 3a,7a,12a-trihydroxy-5b-cholest-24-enoyl-CoA hydratase / enoyl-CoA hydratase 2: HSD17B4.
8. (6Z,9Z,12Z,15Z,18Z)-3-Oxotetracosapentaenoyl-CoA => (4Z,7Z,10Z,13Z,16Z)-Docosapentaenoyl-CoA. (4Z,7Z,10Z,13Z,16Z)-Docosapentaenoyl-CoA + Acetyl-CoA <=> CoA + (6Z,9Z,12Z,15Z,18Z)-3-Oxotetracosapentaenoyl-CoA (R07953, EC 2.3.1.16, 2.3.1.176). Catalysed by acetyl-CoA acyltransferase 1: ACAA1; sterol carrier protein 2: SCP2.

Fatty acid biosynthesis, initiation (module M00082, complete in this genome):
1. Acetyl-CoA => Malonyl-CoA. ATP + Acetyl-CoA + HCO3- <=> ADP + Orthophosphate + Malonyl-CoA (R00742, EC 6.4.1.2). Catalysed by acetyl-CoA carboxylase / biotin carboxylase 1: ACACA (114585087).
2. Malonyl-CoA => Malonyl-[acyl-carrier protein]. Malonyl-CoA + Acyl-carrier protein <=> CoA + Malonyl-[acyl-carrier protein] (R01626, EC 2.3.1.39, 2.3.1.85). Catalysed by [acyl-carrier-protein] S-malonyltransferase: MCAT (114596892); fatty acid synthase, animal type: FASN.
3. From the substrate of step 1: Acetyl-CoA => Acetyl-[acyl-carrier protein]. Acetyl-CoA + Acyl-carrier protein <=> CoA + Acetyl-[acyl-carrier protein] (R01624, EC 2.3.1.85). Catalysed by fatty acid synthase, animal type: FASN.
4. Acetyl-[acyl-carrier protein] + Malonyl-[acyl-carrier protein] => Acetoacetyl-[acp]. Reaction R04355 (FASN, OXSM), as in step 1 of module M00083.

Further reactions:
- Hexadecanoic acid => Palmitoyl-CoA. ATP + Hexadecanoic acid + CoA <=> AMP + Palmitoyl-CoA + Diphosphate (R01280, EC 6.2.1.3). Catalysed by long-chain-fatty-acid---CoA ligase: ACSL4 (114588791), ACSL6 (114591259), ACSL5 (114597480), ACSL3 (114597795), ACSL1 (114604670); long-chain-fatty-acid---CoA ligase: ACSBG1 (114584577), ACSBG2 (114588358).
- Hexadecanoyl-[acp] => Hexadecanoic acid. Hexadecanoyl-[acp] + H2O <=> Acyl-carrier protein + Hexadecanoic acid (R01706, EC 2.3.1.85). Catalysed by fatty acid synthase, animal type: FASN.
- Hexadecanoyl-[acp] => 3-Oxostearoyl-[acp]. Hexadecanoyl-[acp] + Malonyl-[acyl-carrier protein] <=> 3-Oxostearoyl-[acp] + Acyl-carrier protein + CO2 (R07762, EC 2.3.1.179, 2.3.1.199). Catalysed by 3-oxoacyl-[acyl-carrier-protein] synthase II: OXSM; elongation of very long chain fatty acids protein 6: ELOVL6 (114603744).
- Palmitoyl-CoA => Hexadecanoic acid. Palmitoyl-CoA + H2O <=> CoA + Hexadecanoic acid (R01274, EC 3.1.2.22). Catalysed by palmitoyl-protein thioesterase: PPT2 (114592076), PPT1 (114601601).
- Palmitoyl-CoA => 3-Oxostearoyl-CoA. Malonyl-CoA + Palmitoyl-CoA <=> 3-Oxostearoyl-CoA + CoA + CO2 (R07758, EC 2.3.1.199). Catalysed by elongation of very long chain fatty acids protein 6: ELOVL6.
- 3-Oxostearoyl-CoA => 3-Hydroxyoctadecanoyl-CoA. 3-Oxostearoyl-CoA + NADPH + H+ <=> 3-Hydroxyoctadecanoyl-CoA + NADP+ (R07759, EC 1.1.1.330). Catalysed by 17beta-estradiol 17-dehydrogenase / very-long-chain 3-oxoacyl-CoA reductase: HSD17B12 (114596283).
- 3-Hydroxyoctadecanoyl-CoA => (2E)-Octadecenoyl-CoA. 3-Hydroxyoctadecanoyl-CoA <=> (2E)-Octadecenoyl-CoA + H2O (R07760, EC 4.2.1.134). Catalysed by very-long-chain (3R)-3-hydroxyacyl-CoA dehydratase: HACD3 (114583977), HACD4 (114588060), HACD2 (114603918), HACD1 (114607771).
- (2E)-Octadecenoyl-CoA => Stearoyl-CoA. (2E)-Octadecenoyl-CoA + NADPH + H+ <=> Stearoyl-CoA + NADP+ (R07761, EC 1.3.1.93). Catalysed by very-long-chain enoyl-CoA reductase: TECR (114590788), 114598728.
- Links Stearoyl-CoA and Oleoyl-CoA. Stearoyl-CoA + 2 Ferrocytochrome b5 + Oxygen + 2 H+ <=> Oleoyl-CoA + 2 Ferricytochrome b5 + 2 H2O (R02222, EC 1.14.19.1). Catalysed by stearoyl-CoA desaturase (Delta-9 desaturase): SCD (114596999), SCD5 (114604141).
- Linoleoyl-CoA => gamma-Linolenoyl-CoA. Linoleoyl-CoA + 2 Ferrocytochrome b5 + Oxygen + 2 H+ <=> gamma-Linolenoyl-CoA + 2 Ferricytochrome b5 + 2 H2O (R03814, EC 1.14.19.3). Catalysed by acyl-CoA 6-desaturase (Delta-6 desaturase): 114600538.
- (9Z,12Z,15Z)-Octadecatrienoyl-CoA => (6Z,9Z,12Z,15Z)-Octadecatetraenoyl-CoA. (9Z,12Z,15Z)-Octadecatrienoyl-CoA + 2 Ferrocytochrome b5 + Oxygen + 2 H+ <=> (6Z,9Z,12Z,15Z)-Octadecatetraenoyl-CoA + 2 Ferricytochrome b5 + 2 H2O (R07933, EC 1.14.19.3). Catalysed by acyl-CoA 6-desaturase (Delta-6 desaturase): 114600538.
- Oleoyl-CoA => (6Z,9Z)-Octadecadienoyl-CoA. Oleoyl-CoA + 2 Ferrocytochrome b5 + Oxygen + 2 H+ <=> (6Z,9Z)-Octadecadienoyl-CoA + 2 Ferricytochrome b5 + 2 H2O (R12167, EC 1.14.19.3). Catalysed by acyl-CoA 6-desaturase (Delta-6 desaturase): 114600538.
- L-Palmitoylcarnitine => Palmitoyl-CoA. Palmitoyl-CoA + L-Carnitine <=> CoA + L-Palmitoylcarnitine (R01923, EC 2.3.1.21). Catalysed by carnitine O-palmitoyltransferase 1, liver isoform: CPT1C (114581588), CPT1A (114600127); carnitine O-palmitoyltransferase 2: CPT2 (114598982), 114606227; carnitine O-palmitoyltransferase 1, muscle isoform: CPT1B (114605362).
- (9Z,12Z,15Z,18Z,21Z)-Tetracosapentaenoyl-CoA => (6Z,9Z,12Z,15Z,18Z,21Z)-Tetracosahexaenoyl-CoA. (9Z,12Z,15Z,18Z,21Z)-Tetracosapentaenoyl-CoA + 2 Ferrocytochrome b5 + Oxygen + 2 H+ <=> (6Z,9Z,12Z,15Z,18Z,21Z)-Tetracosahexaenoyl-CoA + 2 Ferricytochrome b5 + 2 H2O (R11110, EC 1.14.19.3). Catalysed by acyl-CoA 6-desaturase (Delta-6 desaturase): 114600538.
- (9Z,12Z,15Z,18Z)-Tetracosatetraenoyl-CoA => (6Z,9Z,12Z,15Z,18Z)-Tetracosapentaenoyl-CoA. (9Z,12Z,15Z,18Z)-Tetracosatetraenoyl-CoA + 2 Ferrocytochrome b5 + Oxygen + 2 H+ <=> (6Z,9Z,12Z,15Z,18Z)-Tetracosapentaenoyl-CoA + 2 Ferricytochrome b5 + 2 H2O (R11111, EC 1.14.19.3). Catalysed by acyl-CoA 6-desaturase (Delta-6 desaturase): 114600538.
- Icosenoyl-CoA => (8Z,11Z)-Icosadienoyl-CoA. Icosenoyl-CoA + 2 Ferrocytochrome b5 + Oxygen + 2 H+ <=> (8Z,11Z)-Icosadienoyl-CoA + 2 Ferricytochrome b5 + 2 H2O (R12168, EC 1.14.19.3). Catalysed by acyl-CoA 6-desaturase (Delta-6 desaturase): 114600538.
- (8Z,11Z)-Icosadienoyl-CoA => (5Z,8Z,11Z)-Icosatrienoyl-CoA. (8Z,11Z)-Icosadienoyl-CoA + 2 Ferrocytochrome b5 + Oxygen + 2 H+ <=> (5Z,8Z,11Z)-Icosatrienoyl-CoA + 2 Ferricytochrome b5 + 2 H2O (R12169, EC 1.14.19.44). Catalysed by acyl-CoA (8-3)-desaturase (Delta-5 desaturase): 114584095, 114584100, 114600543, 114600551, 114600556, 114600565.
- (11Z,14Z,17Z)-Icosatrienoyl-CoA => (8Z,11Z,14Z,17Z)-Icosatetraenoyl-CoA. (11Z,14Z,17Z)-Icosatrienoyl-CoA + 2 Ferrocytochrome b5 + Oxygen + 2 H+ <=> (8Z,11Z,14Z,17Z)-Icosatetraenoyl-CoA + 2 Ferricytochrome b5 + 2 H2O (R12170, EC 1.14.19.3). Catalysed by acyl-CoA 6-desaturase (Delta-6 desaturase): 114600538.
- (8Z,11Z,14Z,17Z)-Icosatetraenoyl-CoA => (5Z,8Z,11Z,14Z,17Z)-Icosapentaenoyl-CoA. (8Z,11Z,14Z,17Z)-Icosatetraenoyl-CoA + 2 Ferrocytochrome b5 + Oxygen + 2 H+ <=> (5Z,8Z,11Z,14Z,17Z)-Icosapentaenoyl-CoA + 2 Ferricytochrome b5 + 2 H2O (R11060, EC 1.14.19.44). Catalysed by acyl-CoA (8-3)-desaturase (Delta-5 desaturase): 114584095, 114584100, 114600543, 114600551, 114600556, 114600565.
- (11Z,14Z)-Icosadienoyl-CoA => 8,11,14-Eicosatrienoyl-CoA. (11Z,14Z)-Icosadienoyl-CoA + 2 Ferrocytochrome b5 + Oxygen + 2 H+ <=> 8,11,14-Eicosatrienoyl-CoA + 2 Ferricytochrome b5 + 2 H2O (R12171, EC 1.14.19.3). Catalysed by acyl-CoA 6-desaturase (Delta-6 desaturase): 114600538.
- 8,11,14-Eicosatrienoyl-CoA => Arachidonyl-CoA. 8,11,14-Eicosatrienoyl-CoA + 2 Ferrocytochrome b5 + Oxygen + 2 H+ <=> Arachidonyl-CoA + 2 Ferricytochrome b5 + 2 H2O (R11059, EC 1.14.19.44). Catalysed by acyl-CoA (8-3)-desaturase (Delta-5 desaturase): 114584095, 114584100, 114600543, 114600551, 114600556, 114600565.
- Malonate => Malonyl-CoA. ATP + Malonate + CoA <=> AMP + Diphosphate + Malonyl-CoA (R12300, EC 6.2.1.76, 6.2.1.-). Catalysed by malonyl-CoA/methylmalonyl-CoA synthetase: ACSF3 (114602140).

Other genes on the map:
- ELOVL2 (114600905): LOW QUALITY PROTEIN: elongation of very long chain fatty acids protein 2 [K10205; EC 2.3.1.199]
- ELOVL5 (114593823): elongation of very long chain fatty acids protein 5 [K10244; EC 2.3.1.199]
- ELOVL1 (114599139): elongation of very long chain fatty acids protein 1 [K10247; EC 2.3.1.199]
- ELOVL4 (114593897): elongation of very long chain fatty acids protein 4 [K10249; EC 2.3.1.199]
- ELOVL7 (114606530): elongation of very long chain fatty acids protein 7 [K10250; EC 2.3.1.199]
- HSD17B8 (114592619): estradiol 17-beta-dehydrogenase 8 isoform X1 [K13370; EC 1.1.1.62, 1.1.1.239]

Modules complete in this genome:
- beta-Oxidation, acyl-CoA synthesis (M00086)
- Fatty acid elongation in endoplasmic reticulum (M00415)
- Fatty acid biosynthesis, initiation (M00082)
- Fatty acid biosynthesis, elongation (M00083)
- Fatty acid elongation in mitochondria (M00085)
- beta-Oxidation (M00087)
- beta-Oxidation, peroxisome, VLCFA (M00861)
- Fatty acid biosynthesis in mitochondria, animals (M00873)
